One subsystem of Lactobacillus casei KL1-Liu (Tjmoutinho/Lactobacillus), a genome-scale metabolic model of Lacticaseibacillus casei: 4 reactions and 3 genes.
The model file names no subsystems; reactions are grouped by the subsystem or pathway that their identifiers have in BiGG, VMH, KEGG or MetaCyc, so a group may be only a fragment of its pathway.

1. Palmitoyl-CoA:retinol O-acyltransferase, EC 2.3.1.76
   Palmitoyl-CoA + Retinol ⇌ CoA + Retinol palmitate  (cytosol)
   Genes: 1582_._26_._peg_._1066

2. Acyl-CoA:retinol O-acyltransferase, EC 2.3.1.76
   Retinol + Acyl-CoA ⇌ CoA + H+ + Retinyl ester  (cytosol)
   Genes: 1582_._26_._peg_._1066

3. Retinol:NAD+ oxidoreductase, EC 1.1.1.1, 1.1.1.105
   NAD + Retinol ⇌ NADH + H+ + Retinal  (cytosol)
   Genes: 1582_._26_._peg_._1867 or 1582_._26_._peg_._311

4. Palmitoyl-CoA:retinol O-acyltransferase, EC 2.3.1.76
   Palmitoyl-CoA + 11-cis-Retinol ⇌ CoA + 11-cis-Retinyl palmitate  (cytosol)
   Genes: 1582_._26_._peg_._1066

Subsystem: Retinol metabolism